ethanolamine utilization in Edwardsiella ictaluri
Subsystem of Edwardsiella_ictaluri_Metacyc (JunGeng/Microbiota-D3), a genome-scale metabolic model of Edwardsiella ictaluri. It holds 4 reactions and 4 genes.

1. alcohol dehydrogenase;ethanol dehydrogenase;NAD-dependent alcohol dehydrogenase;ethanol:NAD+ oxidoreductase, EC 1.1.1.1
   ethanol + NAD+ ⇌ acetaldehyde + NADH + H+  (system)
   Genes: adhE

2. acetaldehyde dehydrogenase (acylating);acetaldehyde dehydrogenase (acetylating);acylating aldehyde dehydrogenase, EC 1.2.1.10
   acetaldehyde + CoA + NAD+ ⇌ acetyl-CoA + NADH + H+  (system)
   Genes: adhE

3. phosphate acetyltransferase;phosphotransacetylase, EC 2.3.1.8
   acetyl-CoA + phosphate ⇌ acetyl phosphate + CoA  (system)
   Genes: pta

4. acetate kinase, EC 2.7.2.1
   acetate + ATP ⇌ acetyl phosphate + ADP  (system)
   Genes: purT or ackA